Generic genome-scale metabolic model of Homo sapiens (WalhoutLab/eFPA): R group synthesis
Organism: Homo sapiens
50 reactions.

1. R Group Artificial Flux (C16:1) (ARTFR12)
   H+ [mitochondria] + NADPH [mitochondria] + palmitoleoyl-CoA [cytosol] → NADP+ [mitochondria] + R Group 1 Coenzyme A [cytosol] Closed in the default model.

2. R Total Flux 3 Position (RTOT_3)
   R Group 1 Coenzyme A + R Group 2 Coenzyme A → 2 R Total 3 Coenzyme A  (cytosol) Closed in the default model.

3. R Group Coenzyme A Ligase (ARTCOAL3)
   H2O + R Total 3 Coenzyme A → CoA + H+ + R Total 3 Position  (cytosol) Closed in the default model.

4. R Group to Palmitate Conversion (ARTPLM3)
   R Total 3 Coenzyme A → palmitoyl-CoA  (cytosol) Closed in the default model.

5. R Group Artificial Flux (ARTFR11)
   palmitoyl-CoA → R Group 1 Coenzyme A  (cytosol) Closed in the default model.

6. R Total Flux (RTOT1)
   R Group 1 Coenzyme A → R Total Coenzyme A  (cytosol) Closed in the default model.

7. R Group Coenzyme A Ligase (ARTCOAL1)
   H2O + R Total Coenzyme A → CoA + H+ + R Total  (cytosol) Closed in the default model.

8. R Group to Palmitate Conversion (ARTPLM1)
   R Total Coenzyme A → palmitoyl-CoA  (cytosol) Closed in the default model.

9. R Group Artificial Flux (ARTFR13)
   myristoyl-CoA → 0.875 R Group 1 Coenzyme A  (cytosol) Closed in the default model.

10. R Group Artificial Flux (C18:3, N-3) (ARTFR202)
   2 FADH2 [mitochondria] + H+ [mitochondria] + linolenoyl-CoA [cytosol] + NADPH [mitochondria] → 2 FAD [mitochondria] + NADP+ [mitochondria] + 1.125 R Group 2 Coenzyme A [cytosol] Closed in the default model.

11. R Total Flux 2 Position (RTOT_2)
   R Group 2 Coenzyme A + R Group 4 Coenzyme A → 2 R Total 2 Coenzyme A  (cytosol) Closed in the default model.

12. R Group Coenzyme A Ligase (ARTCOAL2)
   H2O + R Total 2 Coenzyme A → CoA + H+ + R Total 2 Position  (cytosol) Closed in the default model.

13. R Group to Palmitate Conversion (ARTPLM2)
   R Total 2 Coenzyme A → palmitoyl-CoA  (cytosol) Closed in the default model.

14. R Total Flux (RTOT2)
   R Group 2 Coenzyme A → R Total Coenzyme A  (cytosol) Closed in the default model.

15. R Group Artificial Flux (ARTFR203)
   2 FADH2 [mitochondria] + gamma-linolenoyl-CoA [cytosol] + H+ [mitochondria] + NADPH [mitochondria] → 2 FAD [mitochondria] + NADP+ [mitochondria] + 1.125 R Group 2 Coenzyme A [cytosol] Closed in the default model.

16. R Group Artificial Flux (ARTFR204)
   (6Z,9Z,12Z,15Z)-octadecatetraenoyl-CoA [cytosol] + 2 FADH2 [mitochondria] + 2 H+ [mitochondria] + 2 NADPH [mitochondria] → 2 FAD [mitochondria] + 2 NADP+ [mitochondria] + 1.125 R Group 2 Coenzyme A [cytosol] Closed in the default model.

17. R Group Artificial Flux (ARTFR205)
   dihomo-gamma-linolenoyl-CoA [cytosol] + 2 FADH2 [mitochondria] + H+ [mitochondria] + NADPH [mitochondria] → 2 FAD [mitochondria] + NADP+ [mitochondria] + 1.25 R Group 2 Coenzyme A [cytosol] Closed in the default model.

18. R Group Artificial Flux (ARTFR206)
   arachidonyl-CoA [cytosol] + 2 FADH2 [mitochondria] + 2 H+ [mitochondria] + 2 NADPH [mitochondria] → 2 FAD [mitochondria] + 2 NADP+ [mitochondria] + 1.25 R Group 2 Coenzyme A [cytosol] Closed in the default model.

19. R Group Artificial Flux (ARTFR207)
   eicosanoyl-CoA → 1.25 R Group 2 Coenzyme A  (cytosol) Closed in the default model.

20. R Group Artificial Flux (ARTFR208)
   (5Z,8Z,11Z,14Z,17Z)-eicosapentaenoyl-CoA [cytosol] + 3 FADH2 [mitochondria] + 2 H+ [mitochondria] + 2 NADPH [mitochondria] → 3 FAD [mitochondria] + 2 NADP+ [mitochondria] + 1.25 R Group 2 Coenzyme A [cytosol] Closed in the default model.

21. R Group Artificial Flux (ARTFR209)
   (7Z,10Z,13Z,16Z)-docosatetraenoyl-CoA [cytosol] + 2 FADH2 [mitochondria] + 2 H+ [mitochondria] + 2 NADPH [mitochondria] → 2 FAD [mitochondria] + 2 NADP+ [mitochondria] + 1.375 R Group 2 Coenzyme A [cytosol] Closed in the default model.

22. R Group Artificial Flux (ARTFR210)
   FADH2 [mitochondria] + H+ [mitochondria] + linoleoyl-CoA [cytosol] + NADPH [mitochondria] → FAD [mitochondria] + NADP+ [mitochondria] + 1.125 R Group 2 Coenzyme A [cytosol] Closed in the default model.

23. R Group Artificial Flux (ARTFR211)
   (7Z,10Z,13Z,16Z,19Z)-docosapentaenoyl-CoA [cytosol] + 3 FADH2 [mitochondria] + 2 H+ [mitochondria] + 2 NADPH [mitochondria] → 3 FAD [mitochondria] + 2 NADP+ [mitochondria] + 1.375 R Group 2 Coenzyme A [cytosol] Closed in the default model.

24. R Group Artificial Flux (ARTFR212)
   (4Z,7Z,10Z,13Z,16Z)-docosapentaenoyl-CoA [cytosol] + 3 FADH2 [mitochondria] + 2 H+ [mitochondria] + 2 NADPH [mitochondria] → 3 FAD [mitochondria] + 2 NADP+ [mitochondria] + 1.375 R Group 2 Coenzyme A [cytosol] Closed in the default model.

25. R Group Artificial Flux (ARTFR213)
   (4Z,7Z,10Z,13Z,16Z,19Z)-docosahexaenoyl-CoA [cytosol] + 3 FADH2 [mitochondria] + 3 H+ [mitochondria] + 3 NADPH [mitochondria] → 3 FAD [mitochondria] + 3 NADP+ [mitochondria] + 1.375 R Group 2 Coenzyme A [cytosol] Closed in the default model.

26. R Group Artificial Flux (ARTFR31)
   stearoyl-CoA → 1.125 R Group 3 Coenzyme A  (cytosol) Closed in the default model.

27. R Total Flux (RTOT3)
   R Group 3 Coenzyme A → R Total Coenzyme A  (cytosol) Closed in the default model.

28. R Group Artificial Flux (ARTFR32)
   H+ [mitochondria] + NADPH [mitochondria] + oleoyl-CoA [cytosol] → NADP+ [mitochondria] + 1.125 R Group 3 Coenzyme A [cytosol] Closed in the default model.

29. R Group Artificial Flux (ARTFR33)
   H+ [mitochondria] + NADPH [mitochondria] + 11-Octadecenoyl Coenzyme A [cytosol] → NADP+ [mitochondria] + 1.125 R Group 3 Coenzyme A [cytosol] Closed in the default model.

30. R Group Artificial Flux (ARTFR34)
   (6Z,9Z)-octadecadienoyl-CoA [cytosol] + H+ [mitochondria] + NADPH [mitochondria] → NADP+ [mitochondria] + 1.125 R Group 3 Coenzyme A [cytosol] Closed in the default model.

31. R Group Artificial Flux (ARTFR41)
   H+ [mitochondria] + NADPH [mitochondria] + palmitoleoyl-CoA [cytosol] → NADP+ [mitochondria] + R Group 4 Coenzyme A [cytosol] Closed in the default model.

32. R Total Flux (RTOT4)
   R Group 4 Coenzyme A → R Total Coenzyme A  (cytosol) Closed in the default model.

33. R Group Artificial Flux (ARTFR42)
   H+ [mitochondria] + NADPH [mitochondria] + oleoyl-CoA [cytosol] → NADP+ [mitochondria] + 1.125 R Group 4 Coenzyme A [cytosol] Closed in the default model.

34. R Group Artificial Flux (ARTFR43)
   H+ [mitochondria] + NADPH [mitochondria] + 11-Octadecenoyl Coenzyme A [cytosol] → NADP+ [mitochondria] + 1.125 R Group 4 Coenzyme A [cytosol] Closed in the default model.

35. R Group Artificial Flux (ARTFR44)
   (6Z,9Z)-octadecadienoyl-CoA [cytosol] + H+ [mitochondria] + NADPH [mitochondria] → NADP+ [mitochondria] + 1.125 R Group 4 Coenzyme A [cytosol] Closed in the default model.

36. R Group Artificial Flux (ARTFR45)
   (15Z)-tetracosenoyl-CoA [cytosol] + H+ [mitochondria] + NADPH [mitochondria] → NADP+ [mitochondria] + 1.5 R Group 4 Coenzyme A [cytosol] Closed in the default model.

37. R Group Artificial Flux (ARTFR46)
   (2E)-octadecenoyl-CoA [cytosol] + H+ [mitochondria] + NADPH [mitochondria] → NADP+ [mitochondria] + 1.125 R Group 4 Coenzyme A [cytosol] Closed in the default model.

38. R Group Artificial Flux (ARTFR51)
   tetracosanoyl-CoA → 1.5 R Group 5 Coenzyme A  (cytosol) Closed in the default model.

39. R Total Flux (RTOT5)
   R Group 5 Coenzyme A → R Total Coenzyme A  (cytosol) Closed in the default model.

40. R Group Artificial Flux (ARTFR52)
   hexacosanoyl-CoA → 1.625 R Group 5 Coenzyme A  (cytosol) Closed in the default model.

41. R Group Artificial Flux (ARTFR53)
   (8Z,11Z,14Z,17Z)-eicosatetraenoyl-CoA [cytosol] + 2 FADH2 [mitochondria] + 2 H+ [mitochondria] + 2 NADPH [mitochondria] → 2 FAD [mitochondria] + 2 NADP+ [mitochondria] + 1.25 R Group 5 Coenzyme A [cytosol] Closed in the default model.

42. R Group Artificial Flux (ARTFR54)
   (6Z,9Z,12Z,15Z,18Z)-tetracosapentaenoyl-CoA [cytosol] + 3 FADH2 [mitochondria] + 2 H+ [mitochondria] + 2 NADPH [mitochondria] → 3 FAD [mitochondria] + 2 NADP+ [mitochondria] + 1.5 R Group 5 Coenzyme A [cytosol] Closed in the default model.

43. R Group Artificial Flux (ARTFR55)
   (9Z,12Z,15Z,18Z,21Z)-tetracosapentaenoyl-CoA [cytosol] + 3 FADH2 [mitochondria] + 2 H+ [mitochondria] + 2 NADPH [mitochondria] → 3 FAD [mitochondria] + 2 NADP+ [mitochondria] + 1.5 R Group 5 Coenzyme A [cytosol] Closed in the default model.

44. R Group Artificial Flux (ARTFR56)
   (9Z,12Z,15Z,18Z)-tetracosatetraenoyl-CoA [cytosol] + 2 FADH2 [mitochondria] + 2 H+ [mitochondria] + 2 NADPH [mitochondria] → 2 FAD [mitochondria] + 2 NADP+ [mitochondria] + 1.5 R Group 5 Coenzyme A [cytosol] Closed in the default model.

45. R Group Artificial Flux (ARTFR57)
   (6Z,9Z,12Z,15Z,18Z,21Z)-tetracosahexaenoyl-CoA [cytosol] + 3 FADH2 [mitochondria] + 3 H+ [mitochondria] + 3 NADPH [mitochondria] → 3 FAD [mitochondria] + 3 NADP+ [mitochondria] + 1.5 R Group 5 Coenzyme A [cytosol] Closed in the default model.

46. R Group Artificial Flux (ARTFR61)
   H+ [mitochondria] + NADPH [mitochondria] + (2E)-hexadecenoyl-CoA [cytosol] → NADP+ [mitochondria] + R Group 6 Coenzyme A [cytosol] Closed in the default model.

47. R Total Flux (RTOT6)
   R Group 6 Coenzyme A → R Total Coenzyme A  (cytosol) Closed in the default model.

48. R Group to Palmitate Conversion (ARTPLM1m)
   R Total Coenzyme A → palmitoyl-CoA  (mitochondria) Closed in the default model.

49. R Group to Palmitate Conversion (ARTPLM2m)
   R Total 2 Coenzyme A → palmitoyl-CoA  (mitochondria) Closed in the default model.

50. R Group to Palmitate Conversion (ARTPLM3m)
   R Total 3 Coenzyme A → palmitoyl-CoA  (mitochondria) Closed in the default model.